AGORA2 Citrobacter sp A1: Glycerophospholipid metabolism (part 2 of 2)
Organism: Citrobacter sp A1
191 reactions and 29 genes.

101. anteisoheptadecanoyl-phosphatidate cytidylyltransferase (DASYNAI17), EC 2.7.7.41
   CTP + H+ + 1,2-dianteisoheptadecanoyl-sn-glycerol 3-phosphate (14-methyl-hexadecanoyl, anteiso-C17) => CDP-1,2-dianteisoheptadecanoylglycerol (14-methyl-hexadecanoyl, anteiso-C17) + Diphosphate  (cytosol)
   Genes: WYG_RS13890

102. anteisoheptadecanoyl-CDPdiacylglycerolsn-glycerol-3-phosphate 3-phosphatidyltransferase (PGSAAI17), EC 2.7.8.5
   CDP-1,2-dianteisoheptadecanoylglycerol (14-methyl-hexadecanoyl, anteiso-C17) + Glycerol 3-phosphate => CMP + H+ + Phosphatidylglycerophosphate (14-methyl-hexadecanoyl, anteiso-C17)  (cytosol)
   Genes: WYG_RS00970

103. anteisoheptadecanoyl-Phosphatidylglycerophosphate phosphohydrolase (PGPPAI17), EC 3.1.3.27
   H2O + Phosphatidylglycerophosphate (14-methyl-hexadecanoyl, anteiso-C17) => Phosphatidylglycerol (14-methyl-hexadecanoyl, anteiso-C17) + phosphate  (cytosol)
   Genes: WYG_RS18545 or WYG_RS11485

104. anteisoheptadecanoyl-CDPdiacylglycerol-serine O-phosphatidyltransferase (PSSAAI17), EC 2.7.8.8
   CDP-1,2-dianteisoheptadecanoylglycerol (14-methyl-hexadecanoyl, anteiso-C17) + L-serine => CMP + H+ + Phosphatidylserine (14-methyl-hexadecanoyl, anteiso-C17)  (cytosol)
   Genes: WYG_RS23690

105. anteisoheptadecanoyl-phosphatidylserine decarboxylase (PSDAI17), EC 4.1.1.65
   H+ + Phosphatidylserine (14-methyl-hexadecanoyl, anteiso-C17) => CO2 + Phosphatidylethanolamine (14-methyl-hexadecanoyl, anteiso-C17)  (cytosol)
   Genes: WYG_RS08900

106. isotetradecanoyl-glycerol-3-phosphate O-acyltransferase (G3PATI14), EC 2.3.1.15
   Glycerol 3-phosphate + H+ + fa1coa,Iso-C14:0 CoA Isotetradecanoyl-CoA => 1-isotetradecanoyl-sn-glycerol 3-phosphate (12-methyl-tridecanoyl, iso-C14) + CoA  (cytosol)
   Genes: WYG_RS03370 or (WYG_RS20330 and WYG_RS17375)

107. isotetradecanoyl-1-acylglycerol-3-phosphate O-acyltransferase (ACOAAGPATI14), EC 2.3.1.51
   1-isotetradecanoyl-sn-glycerol 3-phosphate (12-methyl-tridecanoyl, iso-C14) + fa1coa,Iso-C14:0 CoA Isotetradecanoyl-CoA => CoA + H+ + 1,2-diisotetradecanoyl-sn-glycerol 3-phosphate (12-methyl-tridecanoyl, iso-C14)  (cytosol)
   Genes: WYG_RS17195

108. isotetradecanoyl-phosphatidate cytidylyltransferase (DASYNI14), EC 2.7.7.41
   CTP + H+ + 1,2-diisotetradecanoyl-sn-glycerol 3-phosphate (12-methyl-tridecanoyl, iso-C14) => CDP-1,2-diisotetradecanoylglycerol (12-methyl-tridecanoyl, iso-C14) + Diphosphate  (cytosol)
   Genes: WYG_RS13890

109. isotetradecanoyl-CDPdiacylglycerolsn-glycerol-3-phosphate 3-phosphatidyltransferase (PGSAI14), EC 2.7.8.5
   CDP-1,2-diisotetradecanoylglycerol (12-methyl-tridecanoyl, iso-C14) + Glycerol 3-phosphate => CMP + H+ + Phosphatidylglycerophosphate (12-methyltridecanoyl, iso-C14)  (cytosol)
   Genes: WYG_RS00970

110. isotetradecanoyl-Phosphatidylglycerophosphate phosphohydrolase (PGPPI14), EC 3.1.3.27
   H2O + Phosphatidylglycerophosphate (12-methyltridecanoyl, iso-C14) => Phosphatidylglycerol (12-methyltridecanoyl, iso-C14) + phosphate  (cytosol)
   Genes: WYG_RS18545 or WYG_RS11485

111. isotetradecanoyl-CDPdiacylglycerol-serine O-phosphatidyltransferase (PSSAI14), EC 2.7.8.8
   CDP-1,2-diisotetradecanoylglycerol (12-methyl-tridecanoyl, iso-C14) + L-serine => CMP + H+ + Phosphatidylserine (12-methyl-tridecanoyl, iso-C14)  (cytosol)
   Genes: WYG_RS23690

112. isotetradecanoyl-phosphatidylserine decarboxylase (PSDI14), EC 4.1.1.65
   H+ + Phosphatidylserine (12-methyl-tridecanoyl, iso-C14) => CO2 + Phosphatidylethanolamine (12-methyl-tridecanoyl, iso-C14)  (cytosol)
   Genes: WYG_RS08900

113. isopentadecanoyl-glycerol-3-phosphate O-acyltransferase (G3PATI15), EC 2.3.1.15
   Glycerol 3-phosphate + H+ + fa3coa,Iso-C15:0 CoA Isopentadecanoyl-CoA => 1-isopentadecanoyl-sn-glycerol 3-phosphate (13-methyl-tetradecanoyl, iso-C15) + CoA  (cytosol)
   Genes: WYG_RS03370 or (WYG_RS20330 and WYG_RS17375)

114. isopentadecanoyl-1-acylglycerol-3-phosphate O-acyltransferase (ACOAAGPATI15), EC 2.3.1.51
   1-isopentadecanoyl-sn-glycerol 3-phosphate (13-methyl-tetradecanoyl, iso-C15) + fa3coa,Iso-C15:0 CoA Isopentadecanoyl-CoA => CoA + H+ + 1,2-diisopentadecanoyl-sn-glycerol 3-phosphate (13-methyl-tetradecanoyl, iso-C15)  (cytosol)
   Genes: WYG_RS17195

115. isopentadecanoyl-phosphatidate cytidylyltransferase (DASYNI15), EC 2.7.7.41
   CTP + H+ + 1,2-diisopentadecanoyl-sn-glycerol 3-phosphate (13-methyl-tetradecanoyl, iso-C15) => CDP-1,2-diisopentadecanoylglycerol (13-methyl-tetradecanoyl, iso-C15) + Diphosphate  (cytosol)
   Genes: WYG_RS13890

116. isopentadecanoyl-CDPdiacylglycerolsn-glycerol-3-phosphate 3-phosphatidyltransferase (PGSAI15), EC 2.7.8.5
   CDP-1,2-diisopentadecanoylglycerol (13-methyl-tetradecanoyl, iso-C15) + Glycerol 3-phosphate => CMP + H+ + Phosphatidylglycerophosphate (13-methyltetradecanoyl, iso-C15)  (cytosol)
   Genes: WYG_RS00970

117. isopentadecanoyl-Phosphatidylglycerophosphate phosphohydrolase (PGPPI15), EC 3.1.3.27
   H2O + Phosphatidylglycerophosphate (13-methyltetradecanoyl, iso-C15) => Phosphatidylglycerol (13-methyltetradecanoyl, iso-C15) + phosphate  (cytosol)
   Genes: WYG_RS18545 or WYG_RS11485

118. isopentadecanoyl-CDPdiacylglycerol-serine O-phosphatidyltransferase (PSSAI15), EC 2.7.8.8
   CDP-1,2-diisopentadecanoylglycerol (13-methyl-tetradecanoyl, iso-C15) + L-serine => CMP + H+ + Phosphatidylserine (13-methyl-tetradecanoyl, iso-C15)  (cytosol)
   Genes: WYG_RS23690

119. isopentadecanoyl-phosphatidylserine decarboxylase (PSDI15), EC 4.1.1.65
   H+ + Phosphatidylserine (13-methyl-tetradecanoyl, iso-C15) => CO2 + Phosphatidylethanolamine (13-methyl-tetradecanoyl, iso-C15)  (cytosol)
   Genes: WYG_RS08900

120. isohexadecanoyl-glycerol-3-phosphate O-acyltransferase (G3PATI16), EC 2.3.1.15
   Glycerol 3-phosphate + H+ + fa6coa,Iso-C16:0 CoA Isohexadecanoyl-CoA => 1-isohexadecanoyl-sn-glycerol 3-phosphate (14-methyl-pentadecanoyl, iso-C16) + CoA  (cytosol)
   Genes: WYG_RS03370 or (WYG_RS17375 and WYG_RS20330)

121. isohexadecanoyl-1-acylglycerol-3-phosphate O-acyltransferase (ACOAAGPATI16), EC 2.3.1.51
   1-isohexadecanoyl-sn-glycerol 3-phosphate (14-methyl-pentadecanoyl, iso-C16) + fa6coa,Iso-C16:0 CoA Isohexadecanoyl-CoA => CoA + H+ + 1,2-diisohexadecanoyl-sn-glycerol 3-phosphate (14-methyl-pentadecanoyl, iso-C16)  (cytosol)
   Genes: WYG_RS17195

122. isohexadecanoyl-phosphatidate cytidylyltransferase (DASYNI16), EC 2.7.7.41
   CTP + H+ + 1,2-diisohexadecanoyl-sn-glycerol 3-phosphate (14-methyl-pentadecanoyl, iso-C16) => CDP-1,2-diisohexadecanoylglycerol (14-methyl-pentadecanoyl, iso-C16) + Diphosphate  (cytosol)
   Genes: WYG_RS13890

123. isohexadecanoyl-CDPdiacylglycerolsn-glycerol-3-phosphate 3-phosphatidyltransferase (PGSAI16), EC 2.7.8.5
   CDP-1,2-diisohexadecanoylglycerol (14-methyl-pentadecanoyl, iso-C16) + Glycerol 3-phosphate => CMP + H+ + Phosphatidylglycerophosphate (14-methylpentadecanoyl, iso-C16)  (cytosol)
   Genes: WYG_RS00970

124. isohexadecanoyl-Phosphatidylglycerophosphate phosphohydrolase (PGPPI16), EC 3.1.3.27
   H2O + Phosphatidylglycerophosphate (14-methylpentadecanoyl, iso-C16) => Phosphatidylglycerol (14-methylpentadecanoyl, iso-C16) + phosphate  (cytosol)
   Genes: WYG_RS18545 or WYG_RS11485

125. isohexadecanoyl-CDPdiacylglycerol-serine O-phosphatidyltransferase (PSSAI16), EC 2.7.8.8
   CDP-1,2-diisohexadecanoylglycerol (14-methyl-pentadecanoyl, iso-C16) + L-serine => CMP + H+ + Phosphatidylserine (14-methyl-pentadecanoyl, iso-C16)  (cytosol)
   Genes: WYG_RS23690

126. isohexadecanoyl-phosphatidylserine decarboxylase (PSDI16), EC 4.1.1.65
   H+ + Phosphatidylserine (14-methyl-pentadecanoyl, iso-C16) => CO2 + Phosphatidylethanolamine (14-methyl-pentadecanoyl, iso-C16)  (cytosol)
   Genes: WYG_RS08900

127. isoheptadecanoyl-glycerol-3-phosphate O-acyltransferase (G3PATI17), EC 2.3.1.15
   Glycerol 3-phosphate + fa11coa, Iso-C17:0 CoA Isoheptadecanoyl-CoA => 1-isoheptadecanoyl-sn-glycerol 3-phosphate (15-methyl-hexadecanoyl, iso-C17) + CoA  (cytosol)
   Genes: WYG_RS03370 or (WYG_RS20330 and WYG_RS17375)

128. isoheptadecanoyl-1-acylglycerol-3-phosphate O-acyltransferase (ACOAAGPATI17), EC 2.3.1.51
   1-isoheptadecanoyl-sn-glycerol 3-phosphate (15-methyl-hexadecanoyl, iso-C17) + fa11coa, Iso-C17:0 CoA Isoheptadecanoyl-CoA => CoA + 1,2-diisoheptadecanoyl-sn-glycerol 3-phosphate (15-methyl-hexadecanoyl, iso-C17)  (cytosol)
   Genes: WYG_RS17195

129. isoheptadecanoyl-phosphatidate cytidylyltransferase (DASYNI17), EC 2.7.7.41
   CTP + H+ + 1,2-diisoheptadecanoyl-sn-glycerol 3-phosphate (15-methyl-hexadecanoyl, iso-C17) => CDP-1,2-diisoheptadecanoylglycerol (15-methyl-hexadecanoyl, iso-C17) + Diphosphate  (cytosol)
   Genes: WYG_RS13890

130. isoheptadecanoyl-CDPdiacylglycerolsn-glycerol-3-phosphate 3-phosphatidyltransferase (PGSAI17), EC 2.7.8.5
   CDP-1,2-diisoheptadecanoylglycerol (15-methyl-hexadecanoyl, iso-C17) + Glycerol 3-phosphate => CMP + H+ + Phosphatidylglycerophosphate (15-methyl-hexadecanoyl, iso-C17)  (cytosol)
   Genes: WYG_RS00970

131. isoheptadecanoyl-Phosphatidylglycerophosphate phosphohydrolase (PGPPI17), EC 3.1.3.27
   H2O + Phosphatidylglycerophosphate (15-methyl-hexadecanoyl, iso-C17) => Phosphatidylglycerol (15-methyl-hexadecanoyl, iso-C17) + phosphate  (cytosol)
   Genes: WYG_RS18545 or WYG_RS11485

132. isoheptadecanoyl-CDPdiacylglycerol-serine O-phosphatidyltransferase (PSSAI17), EC 2.7.8.8
   CDP-1,2-diisoheptadecanoylglycerol (15-methyl-hexadecanoyl, iso-C17) + L-serine => CMP + H+ + Phosphatidylserine (15-methyl-hexadecanoyl, iso-C17)  (cytosol)
   Genes: WYG_RS23690

133. isoheptadecanoyl-phosphatidylserine decarboxylase (PSDI17), EC 4.1.1.65
   H+ + Phosphatidylserine (15-methyl-hexadecanoyl, iso-C17) => CO2 + Phosphatidylethanolamine (15-methyl-hexadecanoyl, iso-C17)  (cytosol)
   Genes: WYG_RS08900

134. glycerol-3-phosphate dehydrogenase (NADP) (G3PD2), EC 1.1.1.94
   Glycerol 3-phosphate + NADP+ => Dihydroxyacetone phosphate + H+ + NADPH  (cytosol)
   Genes: WYG_RS14455

135. glycerol-3-phosphate dehydrogenase (ubiquinone-8) (G3PD5), EC 1.1.99.5
   Glycerol 3-phosphate + Ubiquinone-8 => Dihydroxyacetone phosphate + Ubiquinol-8  (cytosol)
   Genes: WYG_RS15235 or (WYG_RS06990 and WYG_RS06985)

136. glycerol-3-phosphate dehydrogenase (menaquinone-8) (G3PD6), EC 1.1.99.5
   Glycerol 3-phosphate + Menaquinone 8 => Dihydroxyacetone phosphate + Menaquinol 8  (cytosol)
   Genes: WYG_RS15235 or (WYG_RS06990 and WYG_RS06985)

137. glycerol-3-phosphate dehydrogenase (demethylmenaquinone-8) (G3PD7), EC 1.1.99.5
   2-Demethylmenaquinone 8 + Glycerol 3-phosphate => 2-Demethylmenaquinol 8 + Dihydroxyacetone phosphate  (cytosol)
   Genes: WYG_RS15235 or (WYG_RS06990 and WYG_RS06985)

138. glycerol 3 phosphate dehydrogenase FAD irreversible (G3PD8i)
   FAD + Glycerol 3-phosphate => Dihydroxyacetone phosphate + FADH2  (cytosol)
   Genes: WYG_RS06990 or WYG_RS15235 or WYG_RS06985

139. Phosphatidylserine syntase (n-C14:0) (PSSA140), EC 2.7.8.8
   CDP-1,2-ditetradecanoylglycerol + L-serine => CMP + H+ + phosphatidylserine (ditetradecanoyl, n-C14:0)  (cytosol)
   Genes: WYG_RS23690

140. Phosphatidylserine decarboxylase (n-C14:0) (PSD140), EC 4.1.1.65
   H+ + phosphatidylserine (ditetradecanoyl, n-C14:0) => CO2 + phosphatidylethanolamine (ditetradecanoyl, n-C14:0)  (cytosol)
   Genes: WYG_RS08900

141. diacylglycerol kinase (n-C12:0) (DAGK120), EC 2.7.1.107
   1,2-Diacyl-sn-glycerol (didodecanoyl, n-C12:0) + ATP => ADP + H+ + 1,2-didodecanoyl-sn-glycerol 3-phosphate  (cytosol)
   Genes: WYG_RS03375

142. diacylglycerol kinase (n-C14:0) (DAGK140), EC 2.7.1.107
   1,2-Diacyl-sn-glycerol (ditetradecanoyl, n-C14:0) + ATP => ADP + H+ + 1,2-ditetradecanoyl-sn-glycerol 3-phosphate  (cytosol)
   Genes: WYG_RS03375

143. diacylglycerol kinase (n-C14:1) (DAGK141), EC 2.7.1.107
   1,2-Diacyl-sn-glycerol (ditetradec-7-enoyl, n-C14:1) + ATP => ADP + H+ + 1,2-ditetradec-7-enoyl-sn-glycerol 3-phosphate  (cytosol)
   Genes: WYG_RS03375

144. diacylglycerol kinase (n-C16:0) (DAGK160), EC 2.7.1.107
   1,2-Diacyl-sn-glycerol (dihexadecanoyl, n-C16:0) + ATP => ADP + H+ + 1,2-dihexadecanoyl-sn-glycerol 3-phosphate  (cytosol)
   Genes: WYG_RS03375

145. diacylglycerol kinase (n-C16:1) (DAGK161), EC 2.7.1.107
   1,2-Diacyl-sn-glycerol (dihexadec-9-enoyl, n-C16:1) + ATP => ADP + H+ + 1,2-dihexadec-9-enoyl-sn-glycerol 3-phosphate  (cytosol)
   Genes: WYG_RS03375

146. diacylglycerol kinase (n-C18:0) (DAGK180), EC 2.7.1.107
   1,2-Diacyl-sn-glycerol (dioctadecanoyl, n-C18:0) + ATP => ADP + H+ + 1,2-dioctadecanoyl-sn-glycerol 3-phosphate  (cytosol)
   Genes: WYG_RS03375

147. diacylglycerol kinase (n-C18:1) (DAGK181), EC 2.7.1.107
   1,2-Diacyl-sn-glycerol (dioctadec-11-enoyl, n-C18:1) + ATP => ADP + H+ + 1,2-dioctadec-11-enoyl-sn-glycerol 3-phosphate  (cytosol)
   Genes: WYG_RS03375

148. Glycerophosphodiester Phosphodiesterase (Glycerophosphocholine) (GPDDA1), EC 3.1.4.2, 3.1.4.46
   sn-Glycero-3-phosphocholine + H2O => Choline + Glycerol 3-phosphate + H+  (cytosol)
   Genes: WYG_RS15125 or WYG_RS06975

149. anteisoheptadecanoyl-Diacylglycerol kinase (IAHDGK), EC 2.7.1.107
   1,2-Dianteisoheptadecanoyl-sn-glycerol + ATP => ADP + H+ + 1,2-dianteisoheptadecanoyl-sn-glycerol 3-phosphate (14-methyl-hexadecanoyl, anteiso-C17)  (cytosol)
   Genes: WYG_RS03375

150. anteisopentadecanoyl-Diacylglycerol kinase (IAPDGK), EC 2.7.1.107
   1,2-Dianteisopentadecanoyl-sn-glycerol + ATP => ADP + H+ + 1,2-dianteisopentadecanoyl-sn-glycerol 3-phosphate (12-methyl-tetradecanoyl, anteiso-C15)  (cytosol)
   Genes: WYG_RS03375

151. isoheptadecanoyl-Diacylglycerol kinase (IHDGK), EC 2.7.1.107
   1,2-Diisoheptadecanoyl-sn-glycerol + ATP => ADP + H+ + 1,2-diisoheptadecanoyl-sn-glycerol 3-phosphate (15-methyl-hexadecanoyl, iso-C17)  (cytosol)
   Genes: WYG_RS03375

152. isohexadecanoyl-Diacylglycerol kinase (IHXDGK), EC 2.7.1.107
   1,2-Diisohexadecanoyl-sn-glycerol + ATP => ADP + H+ + 1,2-diisohexadecanoyl-sn-glycerol 3-phosphate (14-methyl-pentadecanoyl, iso-C16)  (cytosol)
   Genes: WYG_RS03375

153. isopentadecanoyl-Diacylglycerol kinase (IPDGK), EC 2.7.1.107
   1,2-Diisopentadecanoyl-sn-glycerol + ATP => ADP + H+ + 1,2-diisopentadecanoyl-sn-glycerol 3-phosphate (13-methyl-tetradecanoyl, iso-C15)  (cytosol)
   Genes: WYG_RS03375

154. isotetradecanoyl-Diacylglycerol kinase (ITDGK), EC 2.7.1.107
   1,2-Diisotetradecanoyl-sn-glycerol + ATP => ADP + H+ + 1,2-diisotetradecanoyl-sn-glycerol 3-phosphate (12-methyl-tridecanoyl, iso-C14)  (cytosol)
   Genes: WYG_RS03375

155. Lysophospholipase L1 (2-acylglycerophosphoethanolamine, n-C12:0) (LPLIPAL1E120), EC 3.1.1.5
   1-Acyl-sn-glycero-3-phosphoethanolamine (n-C12:0) + H2O => laurate + sn-Glycero-3-phosphoethanolamine + H+  (cytosol)
   Genes: WYG_RS07800

156. Glycerophosphodiester phosphodiesterase (Glycerophosphoethanolamine) (GPDDA2), EC 3.1.4.46
   sn-Glycero-3-phosphoethanolamine + H2O => Ethanolamine + Glycerol 3-phosphate + H+  (cytosol)
   Genes: WYG_RS15125 or WYG_RS06975

157. Lysophospholipase L1 (2-acylglycerophosphoethanolamine, n-C14:0) (LPLIPAL1E140), EC 3.1.1.5
   1-Acyl-sn-glycero-3-phosphoethanolamine (n-C14:0) + H2O => sn-Glycero-3-phosphoethanolamine + H+ + tetradecanoate (n-C14:0)  (cytosol)
   Genes: WYG_RS07800

158. Lysophospholipase L1 (2-acylglycerophosphoethanolamine, n-C14:1) (LPLIPAL1E141), EC 3.1.1.5
   1-Acyl-sn-glycero-3-phosphoethanolamine (n-C14:1) + H2O => sn-Glycero-3-phosphoethanolamine + H+ + tetradecenoate (n-C14:1)  (cytosol)
   Genes: WYG_RS07800

159. Lysophospholipase L1 (2-acylglycerophosphoethanolamine, n-C16:0) (LPLIPAL1E160), EC 3.1.1.5
   1-Acyl-sn-glycero-3-phosphoethanolamine (n-C16:0) + H2O => sn-Glycero-3-phosphoethanolamine + H+ + Hexadecanoate (n-C16:0)  (cytosol)
   Genes: WYG_RS07800

160. Lysophospholipase L1 (2-acylglycerophosphoethanolamine, n-C16:1) (LPLIPAL1E161), EC 3.1.1.5
   1-Acyl-sn-glycero-3-phosphoethanolamine (n-C16:1) + H2O => sn-Glycero-3-phosphoethanolamine + H+ + Hexadecenoate (n-C16:1)  (cytosol)
   Genes: WYG_RS07800

161. Lysophospholipase L1 (2-acylglycerophosphoethanolamine, n-C18:0) (LPLIPAL1E180), EC 3.1.1.5
   1-Acyl-sn-glycero-3-phosphoethanolamine (n-C18:0) + H2O => sn-Glycero-3-phosphoethanolamine + H+ + octadecanoate (n-C18:0)  (cytosol)
   Genes: WYG_RS07800

162. Lysophospholipase L1 (2-acylglycerophosphoethanolamine, n-C18:1) (LPLIPAL1E181), EC 3.1.1.5
   1-Acyl-sn-glycero-3-phosphoethanolamine (n-C18:1) + H2O => sn-Glycero-3-phosphoethanolamine + H+ + octadecenoate (n-C18:1)  (cytosol)
   Genes: WYG_RS07800

163. Lysophospholipase L1 (2-acylglycerophosphoglycerol, n-C12:0) (LPLIPAL1G120), EC 3.1.1.5
   1-Acyl-sn-glycero-3-phosphoglycerol (n-C12:0) + H2O => laurate + Glycerophosphoglycerol + H+  (cytosol)
   Genes: WYG_RS07800

164. Glycerophosphodiester phosphodiesterase (Glycerophosphoglycerol) (GPDDA4), EC 3.1.4.46
   Glycerophosphoglycerol + H2O => Glycerol 3-phosphate + Glycerol + H+  (cytosol)
   Genes: WYG_RS15125 or WYG_RS06975

165. Lysophospholipase L1 (2-acylglycerophosphoglycerol, n-C14:0) (LPLIPAL1G140), EC 3.1.1.5
   1-Acyl-sn-glycero-3-phosphoglycerol (n-C14:0) + H2O => Glycerophosphoglycerol + H+ + tetradecanoate (n-C14:0)  (cytosol)
   Genes: WYG_RS07800

166. Lysophospholipase L1 (2-acylglycerophosphoglycerol, n-C14:1) (LPLIPAL1G141), EC 3.1.1.5
   1-Acyl-sn-glycero-3-phosphoglycerol (n-C14:1) + H2O => Glycerophosphoglycerol + H+ + tetradecenoate (n-C14:1)  (cytosol)
   Genes: WYG_RS07800

167. Lysophospholipase L1 (2-acylglycerophosphoglycerol, n-C16:0) (LPLIPAL1G160), EC 3.1.1.5
   1-Acyl-sn-glycero-3-phosphoglycerol (n-C16:0) + H2O => Glycerophosphoglycerol + H+ + Hexadecanoate (n-C16:0)  (cytosol)
   Genes: WYG_RS07800

168. Lysophospholipase L1 (2-acylglycerophosphoglycerol, n-C16:1) (LPLIPAL1G161), EC 3.1.1.5
   1-Acyl-sn-glycero-3-phosphoglycerol (n-C16:1) + H2O => Glycerophosphoglycerol + H+ + Hexadecenoate (n-C16:1)  (cytosol)
   Genes: WYG_RS07800

169. Lysophospholipase L1 (2-acylglycerophosphoglycerol, n-C18:0) (LPLIPAL1G180), EC 3.1.1.5
   1-Acyl-sn-glycero-3-phosphoglycerol (n-C18:0) + H2O => Glycerophosphoglycerol + H+ + octadecanoate (n-C18:0)  (cytosol)
   Genes: WYG_RS07800

170. Lysophospholipase L1 (2-acylglycerophosphoglycerol, n-C18:1) (LPLIPAL1G181), EC 3.1.1.5
   1-Acyl-sn-glycero-3-phosphoglycerol (n-C18:1) + H2O => Glycerophosphoglycerol + H+ + octadecenoate (n-C18:1)  (cytosol)
   Genes: WYG_RS07800

171. Lysophospholipase L2 (2-acylglycerophosphotidate, n-C12:0) (LPLIPAL2A120), EC 3.1.1.5
   2-dodecanoyl-sn-glycerol 3-phosphate + H2O => laurate + Glycerol 3-phosphate + 2 H+  (cytosol)
   Genes: WYG_RS07800

172. Lysophospholipase L2 (2-acylglycerophosphotidate, n-C14:0) (LPLIPAL2A140), EC 3.1.1.5
   2-tetradecanoyl-sn-glycerol 3-phosphate + H2O => Glycerol 3-phosphate + 2 H+ + tetradecanoate (n-C14:0)  (cytosol)
   Genes: WYG_RS07800

173. Lysophospholipase L2 (2-acylglycerophosphotidate, n-C14:1) (LPLIPAL2A141), EC 3.1.1.5
   2-tetradec-7-enoyl-sn-glycerol 3-phosphate + H2O => Glycerol 3-phosphate + 2 H+ + tetradecenoate (n-C14:1)  (cytosol)
   Genes: WYG_RS07800

174. Lysophospholipase L2 (2-acylglycerophosphotidate, n-C16:0) (LPLIPAL2A160), EC 3.1.1.5
   2-hexadecanoyl-sn-glycerol 3-phosphate + H2O => Glycerol 3-phosphate + 2 H+ + Hexadecanoate (n-C16:0)  (cytosol)
   Genes: WYG_RS07800

175. Lysophospholipase L2 (2-acylglycerophosphotidate, n-C16:1) (LPLIPAL2A161), EC 3.1.1.5
   2-hexadec-9-enoyl-sn-glycerol 3-phosphate + H2O => Glycerol 3-phosphate + 2 H+ + Hexadecenoate (n-C16:1)  (cytosol)
   Genes: WYG_RS07800

176. Lysophospholipase L2 (2-acylglycerophosphotidate, n-C18:0) (LPLIPAL2A180), EC 3.1.1.5
   2-octadecanoyl-sn-glycerol 3-phosphate + H2O => Glycerol 3-phosphate + 2 H+ + octadecanoate (n-C18:0)  (cytosol)
   Genes: WYG_RS07800

177. Lysophospholipase L2 (2-acylglycerophosphotidate, n-C18:1) (LPLIPAL2A181), EC 3.1.1.5
   2-octadec-11-enoyl-sn-glycerol 3-phosphate + H2O => Glycerol 3-phosphate + 2 H+ + octadecenoate (n-C18:1)  (cytosol)
   Genes: WYG_RS07800

178. Lysophospholipase L2 (2-acylglycerophosphoethanolamine, n-C12:0) (LPLIPAL2E120), EC 3.1.1.5
   2-Acyl-sn-glycero-3-phosphoethanolamine (n-C12:0) + H2O => laurate + sn-Glycero-3-phosphoethanolamine + H+  (cytosol)
   Genes: WYG_RS07800

179. Lysophospholipase L2 (2-acylglycerophosphoethanolamine, n-C14:0) (LPLIPAL2E140), EC 3.1.1.5
   2-Acyl-sn-glycero-3-phosphoethanolamine (n-C14:0) + H2O => sn-Glycero-3-phosphoethanolamine + H+ + tetradecanoate (n-C14:0)  (cytosol)
   Genes: WYG_RS07800

180. Lysophospholipase L2 (2-acylglycerophosphoethanolamine, n-C14:1) (LPLIPAL2E141), EC 3.1.1.5
   2-Acyl-sn-glycero-3-phosphoethanolamine (n-C14:1) + H2O => sn-Glycero-3-phosphoethanolamine + H+ + tetradecenoate (n-C14:1)  (cytosol)
   Genes: WYG_RS07800

181. Lysophospholipase L2 (2-acylglycerophosphoethanolamine, n-C16:0) (LPLIPAL2E160), EC 3.1.1.5
   2-Acyl-sn-glycero-3-phosphoethanolamine (n-C16:0) + H2O => sn-Glycero-3-phosphoethanolamine + H+ + Hexadecanoate (n-C16:0)  (cytosol)
   Genes: WYG_RS07800

182. Lysophospholipase L2 (2-acylglycerophosphoethanolamine, n-C16:1) (LPLIPAL2E161), EC 3.1.1.5
   2-Acyl-sn-glycero-3-phosphoethanolamine (n-C16:1) + H2O => sn-Glycero-3-phosphoethanolamine + H+ + Hexadecenoate (n-C16:1)  (cytosol)
   Genes: WYG_RS07800

183. Lysophospholipase L2 (2-acylglycerophosphoethanolamine, n-C18:0) (LPLIPAL2E180), EC 3.1.1.5
   2-Acyl-sn-glycero-3-phosphoethanolamine (n-C18:0) + H2O => sn-Glycero-3-phosphoethanolamine + H+ + octadecanoate (n-C18:0)  (cytosol)
   Genes: WYG_RS07800

184. Lysophospholipase L2 (2-acylglycerophosphoethanolamine, n-C18:1) (LPLIPAL2E181), EC 3.1.1.5
   2-Acyl-sn-glycero-3-phosphoethanolamine (n-C18:1) + H2O => sn-Glycero-3-phosphoethanolamine + H+ + octadecenoate (n-C18:1)  (cytosol)
   Genes: WYG_RS07800

185. Lysophospholipase L2 (2-acylglycerophosphoglycerol, n-C12:0) (LPLIPAL2G120), EC 3.1.1.5
   2-Acyl-sn-glycero-3-phosphoglycerol (n-C12:0) + H2O => laurate + Glycerophosphoglycerol + H+  (cytosol)
   Genes: WYG_RS07800

186. Lysophospholipase L2 (2-acylglycerophosphoglycerol, n-C14:0) (LPLIPAL2G140), EC 3.1.1.5
   2-Acyl-sn-glycero-3-phosphoglycerol (n-C14:0) + H2O => Glycerophosphoglycerol + H+ + tetradecanoate (n-C14:0)  (cytosol)
   Genes: WYG_RS07800

187. Lysophospholipase L2 (2-acylglycerophosphoglycerol, n-C14:1) (LPLIPAL2G141), EC 3.1.1.5
   2-Acyl-sn-glycero-3-phosphoglycerol (n-C14:1) + H2O => Glycerophosphoglycerol + H+ + tetradecenoate (n-C14:1)  (cytosol)
   Genes: WYG_RS07800

188. Lysophospholipase L2 (2-acylglycerophosphoglycerol, n-C16:0) (LPLIPAL2G160), EC 3.1.1.5
   2-Acyl-sn-glycero-3-phosphoglycerol (n-C16:0) + H2O => Glycerophosphoglycerol + H+ + Hexadecanoate (n-C16:0)  (cytosol)
   Genes: WYG_RS07800

189. Lysophospholipase L2 (2-acylglycerophosphoglycerol, n-C16:1) (LPLIPAL2G161), EC 3.1.1.5
   2-Acyl-sn-glycero-3-phosphoglycerol (n-C16:1) + H2O => Glycerophosphoglycerol + H+ + Hexadecenoate (n-C16:1)  (cytosol)
   Genes: WYG_RS07800

190. Lysophospholipase L2 (2-acylglycerophosphoglycerol, n-C18:0) (LPLIPAL2G180), EC 3.1.1.5
   2-Acyl-sn-glycero-3-phosphoglycerol (n-C18:0) + H2O => Glycerophosphoglycerol + H+ + octadecanoate (n-C18:0)  (cytosol)
   Genes: WYG_RS07800

191. Lysophospholipase L2 (2-acylglycerophosphoglycerol, n-C18:1) (LPLIPAL2G181), EC 3.1.1.5
   2-Acyl-sn-glycero-3-phosphoglycerol (n-C18:1) + H2O => Glycerophosphoglycerol + H+ + octadecenoate (n-C18:1)  (cytosol)
   Genes: WYG_RS07800